Reactions with no subsystem in an organism or community that the file does not name (part 1 of 3)
Subsystem of bin_176 (David-Lee86/min-com-choc), a genome-scale metabolic model of an organism or community that the file does not name. It holds 460 reactions and 494 genes.

1. RXN-14267
   N-acetyl-α-D-muramoyl-L-alanine(1-) + H2O => N-acetyl-D-muramate + L-alanine  (cytosol)
   Genes: (bin_176_contig6_47432_48154_+) or (bin_176_contig6_47226_47372_+) or (bin_176_contig2_49840_50247_+)

2. IscS (RXN0-308)
   L-cysteine + an [L-cysteine desulfurase]-L-cysteine <=> L-alanine + an [L-cysteine desulfurase]-S-sulfanyl-L-cysteine  (cytosol)

3. RXN-12621
   an [L-cysteine desulfurase]-S-sulfanyl-L-cysteine + a carboxy-adenylated-[ThiS sulfur-carrier protein] + a reduced two electron carrier <=> a thiocarboxylated-[ThiS sulfur-carrier protein] + an [L-cysteine desulfurase]-L-cysteine + AMP + an oxidized electron carrier + 2 H+  (cytosol)

4. RXN-10851
   2 S-sulfanylglutathione + a reduced two electron carrier <=> bisorganyltrisulfane + hydrogen sulfide + an oxidized electron carrier  (cytosol)

5. RXN-15348
   S-sulfanylglutathione + glutathione <=> hydrogen sulfide + glutathione disulfide  (cytosol)

6. RXN-22286
   hydrosulfide + H+ <=> hydrogen sulfide  (cytosol)

7. RXN-12587
   an [L-cysteine desulfurase]-S-sulfanyl-L-cysteine + an unsulfurated <=> an [L-cysteine desulfurase]-L-cysteine + a sulfurated  (cytosol)

8. RXN-14382
   an [L-cysteine desulfurase]-S-sulfanyl-L-cysteine + a [ThiI sulfur-carrier protein]-L-cysteine <=> an [L-cysteine desulfurase]-L-cysteine + a [ThiI sulfur-carrier protein]-S-sulfanyl-L-cysteine  (cytosol)

9. aldose 1-epimerase (RXN-18707)
   an [L-cysteine desulfurase]-S-sulfanyl-L-cysteine + a [TusA]-L-cysteine => an [L-cysteine desulfurase]-L-cysteine + a [TusA sulfur-carrier protein]-S-sulfanyl-L-cysteine  (cytosol)

10. RXN-22697
   an [L-cysteine desulfurase]-S-sulfanyl-L-cysteine + a [molybdopterin synthase sulfurtransferase]-L-cysteine => an [L-cysteine desulfurase]-L-cysteine + a [molybdopterin synthase sulfurtransferase]-S-sulfanyl-L-cysteine  (cytosol)

11. RXN-21565
   an [L-cysteine desulfurase]-S-sulfanyl-L-cysteine + a [bis(guanylyl molybdopterin) cofactor chaperone]-L-cysteine => an [L-cysteine desulfurase]-L-cysteine + a [bis(guanylyl molybdopterin) cofactor chaperone]-S-sulfanyl-L-cysteine  (cytosol)

12. RXN-15889
   an apo-[EntF L-seryl-carrier protein] + CoA <=> a holo-[EntF L-seryl-carrier protein] + adenosine 3',5'-bisphosphate + H+  (cytosol)
   Genes: bin_176_contig8_14834_15046_-

13. Adenosine 3',5'-bisphosphate 3'(2')-phosphohydrolase (325-BISPHOSPHATE-NUCLEOTIDASE-RXN)
   adenosine 3',5'-bisphosphate + H2O => phosphate + AMP  (cytosol)
   Genes: (bin_176_contig14_31718_31993_+) or (bin_176_contig14_31027_31809_+)

14. RXN-10994
   an apo-[VibB aryl-carrier protein] + CoA <=> a holo-[VibB aryl-carrier protein] + adenosine 3',5'-bisphosphate + H+  (cytosol)
   Genes: bin_176_contig8_14834_15046_-

15. RXN-10674
   an apo-AsbD acyl-carrier protein + CoA <=> adenosine 3',5'-bisphosphate + a holo-[AsbD acyl-carrier protein] + H+  (cytosol)
   Genes: bin_176_contig8_14834_15046_-

16. Putrescine-ABC transport (ABC-25-RXN)
   ATP [cytosol] + putrescine [extracellular] + H2O [cytosol] => ADP [cytosol] + phosphate [cytosol] + putrescine [cytosol] + H+ [cytosol]
   Genes: (bin_176_contig11_177523_177729_-) or (bin_176_contig11_177809_178009_-) or (bin_176_contig11_176853_177482_-)

17. Acetyl-CoA:alkane-alpha,omega-diamine N-acetyltransferase (RXN-0)
   acetyl-CoA + putrescine => N-acetylputrescine + CoA + H+  (cytosol)
   Genes: bin_176_contig15_70968_71285_+

18. Spermidine-ABC transport (ABC-24-RXN)
   ATP [cytosol] + spermidine [extracellular] + H2O [cytosol] => ADP [cytosol] + phosphate [cytosol] + spermidine [cytosol] + H+ [cytosol]
   Genes: (bin_176_contig11_177523_177729_-) or (bin_176_contig11_177809_178009_-) or (bin_176_contig11_176853_177482_-)

19. spermidine N8-acetyltransferase (RXN0-7165)
   acetyl-CoA + spermidine <=> N8-acetylspermidine + H+ + CoA  (cytosol)
   Genes: bin_176_contig15_70968_71285_+

20. Spermidine acetyltransferase (SPERMACTRAN-RXN)
   acetyl-CoA + spermidine <=> N1-acetylspermidine + H+ + CoA  (cytosol)
   Genes: bin_176_contig15_70968_71285_+

21. Peptidylproline cis-trans-isomerase (PEPTIDYLPROLYL-ISOMERASE-RXN)
   a [protein]-L-proline (ω = 180) <=> a [protein]-L-proline (ω = 0)  (cytosol)
   Genes: (bin_176_contig11_3563_3955_-) or (bin_176_contig6_108625_109524_+) or (bin_176_contig11_3376_3687_-)

22. adenylate cyclase (ADENYLATECYC-RXN)
   ATP => cyclic-AMP + diphosphate  (cytosol)
   Genes: bin_176_contig6_188767_189681_-

23. RXN-19477
   an apo [peptidyl-carrier protein] + CoA => adenosine 3',5'-bisphosphate + a holo [peptidyl-carrier protein] + H+  (cytosol)
   Genes: bin_176_contig8_14834_15046_-

24. ATP phosphohydrolase (polyamine-importing) (3.6.3.31-RXN)
   a polyamine [extracellular] + H2O [cytosol] + ATP [cytosol] => a polyamine [cytosol] + phosphate [cytosol] + ADP [cytosol] + H+ [cytosol]
   Genes: (bin_176_contig11_177523_177729_-) or (bin_176_contig11_177809_178009_-) or (bin_176_contig11_176853_177482_-)

25. RXN-19493
   an apo-[aryl-carrier protein] + CoA => adenosine 3',5'-bisphosphate + a holo-[aryl-carrier protein] + H+  (cytosol)
   Genes: bin_176_contig8_14834_15046_-

26. Fe3+-ABC transport (3.6.3.30-RXN)
   Fe3+ [extracellular] + ATP [cytosol] + H2O [cytosol] => Fe3+ [cytosol] + ADP [cytosol] + phosphate [cytosol] + H+ [cytosol]
   Genes: (bin_176_contig11_177523_177729_-) or (bin_176_contig11_177809_178009_-) or (bin_176_contig11_176853_177482_-)

27. ENTDB-RXN
   an apo-[EntB aryl-carrier protein] + CoA => a holo-[EntB aryl-carrier protein] + adenosine 3',5'-bisphosphate + H+  (cytosol)
   Genes: bin_176_contig8_14834_15046_-

28. Pyrophosphate phosphohydrolase (INORGPYROPHOSPHAT-RXN)
   H2O + diphosphate => H+ + 2 phosphate  (cytosol)
   Genes: bin_176_contig1_49216_50121_+

29. S-adenosyl-L-methionine:tRNA (cytidine34/5-carboxymethylaminomethyluridine34-2'-O)-methyltransferase (RXN-11865)
   S-adenosyl-L-methionine + a 5-carboxymethylaminomethyluridine34 in tRNALeu => a 5-carboxymethylaminomethyl-2'-O-methyluridine34 in tRNALeu + S-adenosyl-L-homocysteine + H+  (cytosol)
   Genes: bin_176_contig6_141462_141974_-

30. S-Adenosyl-L-homocysteine homocysteinylribohydrolase (ADENOSYLHOMOCYSTEINE-NUCLEOSIDASE-RXN)
   S-adenosyl-L-homocysteine + H2O <=> S-ribosyl-L-homocysteine + adenine  (cytosol)
   Genes: bin_176_contig6_121816_122493_-

31. nucleoside-triphosphate diphosphatase (NUCLEOTIDE-PYROPHOSPHATASE-RXN)
   a nucleoside triphosphate + H2O => a nucleoside 5'-monophosphate + diphosphate + H+  (cytosol)
   Genes: (bin_176_contig14_35339_35632_+) or (bin_176_contig14_35671_35814_+)

32. nucleoside monophosphate kinase (NUCLEOSIDE-PHOSPHATE-KINASE-RXN)
   a nucleoside 5'-monophosphate + ATP => a nucleoside diphosphate + ADP  (cytosol)
   Genes: (bin_176_contig1_98909_99586_+) or (bin_176_contig12_79425_79661_+) or (bin_176_contig11_162743_163309_-) or (bin_176_contig12_79027_79392_+) or (bin_176_contig11_4641_4784_-) or (bin_176_contig11_4184_4573_-)

33. RXN-21415
   menaquinone-9 [cytosol] + 5 H+ [cytosol] + NADH [cytosol] => 4 H+ [extracellular] + menaquinol-9 [cytosol] + NAD+ [cytosol]
   Genes: bin_176_contig11_158665_158925_+

34. RXN-21404
   menaquinone-9 + 2 H+ + 2 e- => menaquinol-9  (cytosol)

35. S-adenosyl-L-methionine:tRNA (cytidine34/5-carboxymethylaminomethyluridine34-2'-O)-methyltransferase (RXN-11860)
   S-adenosyl-L-methionine + a cytidine34 in tRNA => a 2'-O-methylcytidine34 in tRNA + S-adenosyl-L-homocysteine + H+  (cytosol)
   Genes: bin_176_contig6_141462_141974_-

36. RXN-14249
   L-threonine + NAD+ => aminoacetone + CO2 + NADH  (cytosol)
   Genes: bin_176_contig14_24101_25117_-

37. NADH dehydrogenase (ubiquinone-8 ) (NADH-DEHYDROG-A-RXN)
   5 H+ [cytosol] + NADH [cytosol] + a ubiquinone [cytosol] <=> 4 H+ [extracellular] + NAD+ [cytosol] + a ubiquinol [cytosol]
   Genes: bin_176_contig11_158665_158925_+

38. L-Threonine:NAD+ oxidoreductase (THREODEHYD-RXN)
   L-threonine + NAD+ => L-2-amino-3-oxobutanoate + NADH + H+  (cytosol)
   Genes: bin_176_contig14_24101_25117_-

39. L-2-amino-3-oxobutanoate decarboxylation (spontaneous) (THREOSPON-RXN)
   L-2-amino-3-oxobutanoate + H+ => aminoacetone + CO2  (cytosol)

40. RXN0-5248
   NAD+ + H+ + 2 e- => NADH  (cytosol)

41. 5-amino-4-imidazolecarboxamide phosphoribosyltransferase (RXN-14270)
   5-amino-4-imidazolecarboxyamide + 5-phospho-α-D-ribose 1-diphosphate => 5-amino-1-(5-phospho-D-ribosyl)imidazole-4-carboxamide + diphosphate  (cytosol)
   Genes: bin_176_contig5_2106_2642_+

42. RXN-16759
   an apo-[LYS2 L-2-aminoadipyl-carrier-protein] + CoA => adenosine 3',5'-bisphosphate + a holo-[LYS2 L-2-aminoadipyl-carrier-protein] + H+  (cytosol)
   Genes: bin_176_contig8_14834_15046_-

43. (R)-S-Lactoylglutathione methylglyoxal-lyase (isomerizing) (GLYOXI-RXN)
   (R)-S-lactoylglutathione <=> methylglyoxal + glutathione  (cytosol)
   Genes: bin_176_contig14_23062_23325_-

44. RXN-22643
   glutathione + fumarate => S-(2-succinyl)-glutathione  (cytosol)

45. RXN-17633
   methylglyoxal + a [protein]-L-cysteine => an S-(1-hydroxy-2-oxopropyl)-[protein]-L-cysteine  (cytosol)

46. PSUI (TRNA-PSEUDOURIDINE-SYNTHASE-I-RXN)
   a uridine38-40 in tRNA => a pseudouridine38-40 in tRNA  (cytosol)
   Genes: (bin_176_contig11_152259_152570_-) or (bin_176_contig11_152572_152892_-) or (bin_176_contig11_152804_153034_-)

47. ADPribose ribophosphohydrolase (RXN0-1441)
   ADP-D-ribose + H2O => AMP + D-ribofuranose 5-phosphate + 2 H+  (cytosol)
   Genes: bin_176_contig6_122811_123389_-

48. S-Adenosyl-L-methionine:L-homocysteine S-methyltransferase (HOMOCYSTEINE-S-METHYLTRANSFERASE-RXN)
   S-adenosyl-L-methionine + L-homocysteine => L-methionine + S-adenosyl-L-homocysteine + H+  (cytosol)
   Genes: (bin_176_contig7_13200_13529_-) or (bin_176_contig7_13851_14057_-) or (bin_176_contig7_13541_13837_-)

49. RXN0-6948
   L-methionine + acetyl-CoA => N-acetyl-L-methionine + CoA + H+  (cytosol)
   Genes: (bin_176_contig11_136258_136401_+) or (bin_176_contig11_136000_136194_+) or (bin_176_contig11_136582_136899_+)

50. L-methionine S-oxide reductase (H2O2) (RXN0-6721)
   L-methionine + hydrogen peroxide => L-methionine S-oxide + H2O  (cytosol)

51. RXN0-7187
   L-methionine + hydrogen peroxide => L-methionine-(S)-S-oxide + H2O  (cytosol)

52. RXN0-7188
   L-methionine + hydrogen peroxide => L-methionine-(R)-S-oxide + H2O  (cytosol)

53. Homocysteine Methyltransferase (MMUM-RXN)
   S-methyl-L-methionine + L-homocysteine => H+ + 2 L-methionine  (cytosol)
   Genes: (bin_176_contig7_13200_13529_-) or (bin_176_contig7_13851_14057_-) or (bin_176_contig7_13541_13837_-)

54. Orthophosphate-ABC transport (ABC-27-RXN)
   ATP [cytosol] + phosphate [extracellular] + H2O [cytosol] => ADP [cytosol] + 2 phosphate [cytosol] + H+ [cytosol]
   Genes: (bin_176_contig14_16877_17644_+) or (bin_176_contig14_16034_16165_+) or (bin_176_contig14_16168_16431_+) or (bin_176_contig14_16494_16880_+)

55. RXN-22326
   arsenate [extracellular] + ATP [cytosol] + H2O [cytosol] => arsenate [cytosol] + ADP [cytosol] + phosphate [cytosol] + H+ [cytosol]
   Genes: (bin_176_contig14_16877_17644_+) or (bin_176_contig14_16034_16165_+) or (bin_176_contig14_16168_16431_+) or (bin_176_contig14_16494_16880_+)

56. GTP:uridine 5'-phosphotransferase (URKI-RXN)
   uridine + GTP => H+ + UMP + GDP  (cytosol)
   Genes: (bin_176_contig5_29845_30405_+) or (bin_176_contig4_97495_98139_-)

57. RXN-11347
   UDP-N-acetyl-α-D-muramoyl-L-alanyl-γ-D-glutamyl-L-lysyl-D-alanine + di-trans,octa-cis-undecaprenyl phosphate <=> Und-PP-Mur2Ac-L-Ala-γ-D-Glu-L-Lys-D-Ala + UMP  (cytosol)
   Genes: bin_176_contig14_76641_77597_+

58. RXN-11346
   Und-PP-Mur2Ac-L-Ala-γ-D-Glu-L-Lys-D-Ala + UDP-N-acetyl-α-D-glucosamine <=> H+ + Und-PP-β-D-GlcNAc-(1→4)-Mur2Ac-L-Ala-γ-D-Glu-L-Lys-D-Ala + UDP  (cytosol)
   Genes: (bin_176_contig14_79993_80136_+) or (bin_176_contig14_79041_79958_+)

59. MraY transferase (RXN-8975)
   UDP-N-acetyl-α-D-muramoyl-L-alanyl-γ-D-glutamyl-L-lysyl-D-alanyl-D-alanine + di-trans,octa-cis-undecaprenyl phosphate <=> Und-PP-Mur2Ac-L-Ala-γ-D-Glu-L-Lys-D-Ala-D-Ala + UMP  (cytosol)
   Genes: bin_176_contig14_76641_77597_+

60. MurG transferase (RXN-8976)
   Und-PP-Mur2Ac-L-Ala-γ-D-Glu-L-Lys-D-Ala-D-Ala + UDP-N-acetyl-α-D-glucosamine <=> H+ + Und-PP-β-D-GlcNAc-(1->4)-MurNAc-L-Ala-γ-D-Glu-L-Lys-D-Ala-D-Ala + UDP  (cytosol)
   Genes: (bin_176_contig14_79993_80136_+) or (bin_176_contig14_79041_79958_+)

61. GTP:cytidine 5'-phosphotransferase (CYTIDINEKIN-RXN)
   cytidine + GTP => H+ + CMP + GDP  (cytosol)
   Genes: (bin_176_contig5_29845_30405_+) or (bin_176_contig4_97495_98139_-)

62. RXN0-7192
   biotin + ATP + H+ => biotinyl-5'-adenylate + diphosphate  (cytosol)

63. RXN-22002
   a [biotin carboxyl-carrier protein]-L-lysine + biotinyl-5'-adenylate => a [biotin carboxyl-carrier protein]-N6-biotinyl-L-lysine + AMP + 2 H+  (cytosol)

64. O-Acetyl-L-homoserine acetate-lyase (adding methanethiol) (O-ACETYLHOMOSERINE-THIOL-LYASE-RXN)
   O-acetyl-L-homoserine + methanethiol => L-methionine + acetate + H+  (cytosol)
   Genes: bin_176_contig11_80564_81844_-

65. Acetyl-CoA:citrate CoA-transferase (2.8.3.10-RXN)
   acetyl-CoA + citrate <=> acetate + (3S)-citryl-CoA  (cytosol)
   Genes: bin_176_contig5_47615_49027_+

66. (3S)-Citryl-CoA oxaloacetate-lyase (RXN-7929)
   (3S)-citryl-CoA <=> oxaloacetate + acetyl-CoA  (cytosol)
   Genes: bin_176_contig5_46587_47498_+

67. Acetyl-CoA:carbon-dioxide ligase (ADP-forming) (ACETYL-COA-CARBOXYLTRANSFER-RXN)
   ATP + acetyl-CoA + hydrogencarbonate => ADP + phosphate + malonyl-CoA + H+  (cytosol)
   Genes: (bin_176_contig2_47403_48005_+) or (bin_176_contig2_45682_47064_+) or (bin_176_contig2_47162_47464_+) or (bin_176_contig2_48147_48803_+)

68. RXN185E-16
   an [MbtD non-ribosomal peptide synthase] + malonyl-CoA => CoA + a malonyl-[MbtD non-ribosomal peptide synthase]  (cytosol)
   Genes: bin_176_contig2_41706_42647_+

69. RXN-20482
   malonyl-CoA + a holo [BryP acyl-carrier protein] => CoA + a malonyl-[BryP acyl-carrier protein]  (cytosol)
   Genes: bin_176_contig2_41706_42647_+

70. RXN-20490
   malonyl-CoA + a holo [PedD acyl-carrier protein] => CoA + a malonyl-[PedD acyl-carrier protein]  (cytosol)
   Genes: bin_176_contig2_41706_42647_+

71. RXN-20481
   malonyl-CoA + a holo [BryU acyl-carrier protein] => CoA + a malonyl-[BryU acyl-carrier protein]  (cytosol)
   Genes: bin_176_contig2_41706_42647_+

72. RXN-20498
   malonyl-CoA + a holo [PedN acyl-carrier protein] => CoA + a malonyl[PedN acyl-carrier protein]  (cytosol)
   Genes: bin_176_contig2_41706_42647_+

73. Acetyl-CoA:L-2,3,4,5-tetrahydrodipicolinate N2-acetyltransferase (2.3.1.89-RXN)
   acetyl-CoA + (S)-2,3,4,5-tetrahydrodipicolinate + H2O <=> CoA + L-2-acetamido-6-oxoheptanedioate  (cytosol)
   Genes: (bin_176_contig1_14083_14610_+) or (bin_176_contig1_13895_14056_+)

74. diamine transaminase (RXN-9939)
   acetyl-CoA + spermine <=> N1-acetylspermine + CoA + H+  (cytosol)
   Genes: bin_176_contig15_70968_71285_+

75. RXN-19536
   acetyl-CoA + propane-1,3-diamine => N-(3-aminopropyl)acetamide + CoA + H+  (cytosol)
   Genes: bin_176_contig15_70968_71285_+

76. acetyl-CoA:alkane-alpha,omega-diamine N-acetyltransferase (DIAMACTRANS-RXN)
   acetyl-CoA + an aliphatic α,ω-diamine => N-acetyl-diamine + CoA + H+  (cytosol)
   Genes: bin_176_contig15_70968_71285_+

77. (S)-3-Hydroxy-3-methylglutaryl-CoA acetoacetyl-CoA-lyase (HYDROXYMETHYLGLUTARYL-COA-SYNTHASE-RXN)
   acetoacetyl-CoA + H2O + acetyl-CoA <=> H+ + CoA + (S)-3-hydroxy-3-methylglutaryl-CoA  (cytosol)
   Genes: bin_176_contig6_54718_55881_-

78. RXN-12561
   propanoyl-CoA + acetyl-CoA <=> 3-oxopentanoyl-CoA + CoA  (cytosol)
   Genes: (bin_176_contig2_17718_17984_+) or (bin_176_contig2_18053_18622_+) or (bin_176_contig2_17385_17675_+)

79. Acetyl-CoA:acetyl-CoA C-acetyltransferase (RXN-12565)
   butanoyl-CoA + acetyl-CoA <=> 3-oxohexanoyl-CoA + CoA  (cytosol)
   Genes: (bin_176_contig2_17718_17984_+) or (bin_176_contig2_18053_18622_+) or (bin_176_contig2_17385_17675_+)

80. Acetyl-CoA:acetyl-CoA C-acetyltransferase (ACETYL-COA-ACETYLTRANSFER-RXN)
   2 acetyl-CoA <=> acetoacetyl-CoA + CoA  (cytosol)
   Genes: (bin_176_contig2_17718_17984_+) or (bin_176_contig2_18053_18622_+) or (bin_176_contig2_17385_17675_+)

81. RXN-20155
   a [protein] S-acetyl-L-cysteine + acetyl-CoA <=> acetoacetyl-CoA + a [protein]-L-cysteine  (cytosol)

82. RXN-20154
   acetyl-CoA + a [protein]-L-cysteine <=> a [protein] S-acetyl-L-cysteine + CoA  (cytosol)

83. serine O-acetyltransferase (SERINE-O-ACETTRAN-RXN)
   L-serine + acetyl-CoA => O-acetyl-L-serine + CoA  (cytosol)
   Genes: bin_176_contig6_3061_3474_-

84. acetyl-CoA:phosphinothricin N-acetyltransferase (RXN-9382)
   L-phosphinothricin + acetyl-CoA => H+ + CoA + N-acetylphosphinothricin  (cytosol)
   Genes: (bin_176_contig6_198200_198436_-) or (bin_176_contig6_198390_198593_-)

85. acetyl-CoA:demethylphosphinothricin N-acetyltransferase (RXN-10837)
   demethyl-L-phosphinothricin + acetyl-CoA => H+ + N-acetyldemethyl-L-phosphinothricin + CoA  (cytosol)
   Genes: (bin_176_contig6_198200_198436_-) or (bin_176_contig6_198390_198593_-)

86. L-Aspartate:2-oxoglutarate aminotransferase (RXN-13697)
   L-aspartate + 2-oxoglutarate <=> oxaloacetate + L-glutamate  (cytosol)
   Genes: (bin_176_contig1_19915_20652_+) or (bin_176_contig1_19543_19887_+)

87. L-Leucine:2-oxoglutarate aminotransferase (BRANCHED-CHAINAMINOTRANSFERLEU-RXN)
   L-leucine + 2-oxoglutarate <=> L-glutamate + 4-methyl-2-oxopentanoate  (cytosol)
   Genes: bin_176_contig6_148508_149482_+

88. L-Isoleucine:2-oxoglutarate aminotransferase (BRANCHED-CHAINAMINOTRANSFERILEU-RXN)
   L-isoleucine + 2-oxoglutarate <=> L-glutamate + (3S)-3-methyl-2-oxopentanoate  (cytosol)
   Genes: bin_176_contig6_148508_149482_+

89. L-Valine:2-oxoglutarate aminotransferase (BRANCHED-CHAINAMINOTRANSFERVAL-RXN)
   L-valine + 2-oxoglutarate <=> L-glutamate + 3-methyl-2-oxobutanoate  (cytosol)
   Genes: bin_176_contig6_148508_149482_+

90. L-Tryptophan:2-oxoglutarate aminotransferase (TRYPTOPHAN-AMINOTRANSFERASE-RXN)
   L-tryptophan + 2-oxoglutarate <=> (indol-3-yl)pyruvate + L-glutamate  (cytosol)
   Genes: (bin_176_contig1_19915_20652_+) or (bin_176_contig1_19543_19887_+)

91. L-Cysteate:2-oxoglutarate aminotransferase (RXN-11737)
   L-cysteate + 2-oxoglutarate <=> 3-sulfopyruvate + L-glutamate  (cytosol)
   Genes: (bin_176_contig1_19915_20652_+) or (bin_176_contig1_19543_19887_+)

92. 3-O-phospho-L-serine:2-oxoglutarate aminotransferase (PSERTRANSAMPYR-RXN)
   4-phosphooxy-L-threonine + 2-oxoglutarate <=> (3R)-3-hydroxy-2-oxo-4 phosphooxybutanoate + L-glutamate  (cytosol)
   Genes: bin_176_contig5_16777_17904_+

93. L-Phenylalanine:2-oxoglutarate aminotransferase (RXN-10814)
   L-phenylalanine + 2-oxoglutarate <=> 3-phenyl-2-oxopropanoate + L-glutamate  (cytosol)
   Genes: (bin_176_contig1_18581_18823_+) or (bin_176_contig1_19915_20652_+) or (bin_176_contig1_19543_19887_+)

94. L-Tyrosine:2-oxoglutarate aminotransferase (2.6.1.57-RXN)
   an aromatic amino acid + 2-oxoglutarate <=> an aromatic 2-oxo-acid + L-glutamate  (cytosol)
   Genes: bin_176_contig1_18581_18823_+

95. L-glutamate:tRNAGlx ligase (AMP-forming) (6.1.1.24-RXN)
   a tRNAGlx + L-glutamate + ATP => an L-glutamyl-[tRNAGlx] + diphosphate + AMP  (cytosol)
   Genes: bin_176_contig15_117732_119228_+

96. RXN-16201
   γ-L-glutamyl-(S)-methyl-L-cysteine + H2O <=> L-glutamate + S-methyl-L-cysteine  (cytosol)
   Genes: (bin_176_contig4_40492_41286_-) or (bin_176_contig4_41249_41566_-)

97. RXN-6341
   a (6S)-5-formyltetrahydrofolate + L-glutamate + ATP => a (6S)-5-formyltetrahydrofolate + ADP + phosphate  (cytosol)
   Genes: (bin_176_contig11_36469_36846_-) or (bin_176_contig11_36863_37066_-)

98. RXN2DNV-43
   L-glutamate + tetrahydropteroate + ATP => 5,6,7,8-tetrahydrofolate + phosphate + ADP + H+  (cytosol)
   Genes: (bin_176_contig11_36469_36846_-) or (bin_176_contig11_36863_37066_-)

99. Aminotransferase (RXN-15200)
   L-tyrosine + 3-phenyl-2-oxopropanoate <=> 3-(4-hydroxyphenyl)pyruvate + L-phenylalanine  (cytosol)
   Genes: bin_176_contig1_18581_18823_+

100. Phenylpyruvate keto-enol-isomerase (PHENYLPYRUVATE-TAUTOMERASE-RXN)
   3-phenyl-2-oxopropanoate <=> enol-phenylpyruvate  (cytosol)

101. (S)-malate:NAD+ oxidoreductase (MALATE-DEH-RXN)
   (S)-malate + NAD+ <=> oxaloacetate + NADH + H+  (cytosol)

102. Oxaloacetate carboxy-lyase (OXALODECARB-RXN)
   oxaloacetate + H+ => pyruvate + CO2  (cytosol)

103. Pyruvate:oxygen 2-oxidoreductase (phosphorylating) (1.2.3.3-RXN)
   H+ + pyruvate + phosphate + dioxygen => acetyl phosphate + CO2 + hydrogen peroxide  (cytosol)
   Genes: bin_176_contig6_13961_15763_-

104. D-fructose-6-phosphate D-erythrose-4-phosphate-lyase (adding phosphate, acetyl-phosphate-forming) (FRUCTOSE-6-PHOSPHATE-PHOSPHOKETOLASE-RXN)
   phosphate + β-D-fructofuranose 6-phosphate <=> H2O + D-erythrose 4-phosphate + acetyl phosphate  (cytosol)
   Genes: bin_176_contig15_82556_85123_+

105. RXN-22715
   D-erythrose 4-phosphate <=> D-threose 4-phosphate  (cytosol)
   Genes: bin_176_contig14_67413_68069_+

106. 2-aceto-2-hydroxy-butyrate synthase (ACETOOHBUTSYN-RXN)
   H+ + pyruvate + 2-oxobutanoate <=> (S)-2-aceto-2-hydroxybutanoate + CO2  (cytosol)
   Genes: (bin_176_contig3_10986_11363_+) or (bin_176_contig3_11558_11953_+) or (bin_176_contig3_11928_12668_+)

107. N6-Acetyl-LL-2,6-diaminoheptanedioate amidohydrolase (N-ACETYLDIAMINOPIMELATE-DEACETYLASE-RXN)
   H2O + N-acetyl-L,L-2,6-diaminopimelate <=> L,L-diaminopimelate + acetate  (cytosol)
   Genes: (bin_176_contig1_14676_15314_+) or (bin_176_contig1_15250_15774_+)

108. N-acetylglucosamine-6-phosphate deacetylase (3.5.1.80-RXN)
   H2O + N-acetyl-D-galactosamine 6-phosphate <=> D-galactosamine 6-phosphate + acetate  (cytosol)
   Genes: (bin_176_contig6_136549_137268_+) or (bin_176_contig6_137588_138211_+) or (bin_176_contig6_137401_137625_+)

109. RXN-22319
   acetic acid <=> acetate + H+  (cytosol)

110. ATP-dependent DNase (3.1.21.3-RXN)
   ATP + a double stranded DNA + H2O => a double stranded DNA with 5'-terminal phosphate + ADP + phosphate  (cytosol)
   Genes: (bin_176_contig11_128301_128573_-) or (bin_176_contig11_128830_129006_-) or (bin_176_contig11_129393_131099_-) or (bin_176_contig11_129017_129349_-)

111. alpha-limit dextrinase (3.2.1.10-RXN)
   isomaltose + H2O => α-D-glucopyranose + D-glucopyranose  (cytosol)
   Genes: (bin_176_contig1_121487_122122_-) or (bin_176_contig1_122210_122935_-) or (bin_176_contig1_121243_121485_-)

112. alpha-D-Glucose 1-epimerase (ALDOSE-1-EPIMERASE-RXN)
   α-D-glucopyranose <=> β-D-glucopyranose  (cytosol)
   Genes: bin_176_contig6_49960_50898_-

113. beta-D-Glucose:NAD+ 1-oxoreductase (GLUCOSE-1-DEHYDROGENASE-RXN)
   D-glucopyranose + NAD(P)+ <=> D-glucono-1,5-lactone + NAD(P)H + H+  (cytosol)
   Genes: bin_176_contig6_40282_41067_+

114. beta-D-Glucose:NADP+ 1-oxoreductase (GLUCOSE-1-DEHYDROGENASE-NADP+-RXN)
   D-glucopyranose + NADP+ <=> D-glucono-1,5-lactone + NADPH + H+  (cytosol)

115. FMNH2:NAD+ oxidoreductase (FMNREDUCT-RXN)
   FMN + NAD(P)H + 2 H+ => FMNH2 + NAD(P)+  (cytosol)
   Genes: (bin_176_contig10_5800_6372_+) or (bin_176_contig10_6353_6544_+)

116. FMNH2:NADP+ oxidoreductase (RXN-12444)
   FMNH2 + NADP+ <=> FMN + NADPH + 2 H+  (cytosol)

117. Riboflavin-5-phosphate phosphohydrolase (acid optimum) (RXN0-5187)
   FMN + H2O => riboflavin + phosphate  (cytosol)
   Genes: (bin_176_contig10_5058_5201_+) or (bin_176_contig6_178257_178910_-) or (bin_176_contig10_4372_5055_+)

118. FMNH2:NAD+ oxidoreductase (RXN-9510)
   FMN + NADH + 2 H+ => FMNH2 + NAD+  (cytosol)

119. RXN-14819
   D-glucopyranose 6-phosphate + NAD(P)+ => 6-phospho D-glucono-1,5-lactone + NAD(P)H + H+  (cytosol)
   Genes: bin_176_contig15_71351_72688_-

120. RXN66-546
   NAD(P)H + (3R,5S)-3-hydroxy-1-pyrroline-5-carboxylate + 2 H+ => trans-4-hydroxy-L-proline + NAD(P)+  (cytosol)
   Genes: (bin_176_contig1_109957_110550_+) or (bin_176_contig1_109779_110003_+)

121. 5-methyltetrahydrofolate:NAD+ oxidoreductase (1.5.1.20-RXN)
   a 5-methyltetrahydrofolate + NAD(P)+ <=> a 5,10-methylenetetrahydrofolate + NAD(P)H + H+  (cytosol)
   Genes: (bin_176_contig11_75417_75671_-) or (bin_176_contig8_9035_9424_-) or (bin_176_contig11_74323_75279_-)

122. S-aminomethyldihydrolipoylprotein:(6S)-tetrahydrofolate aminomethyltransferase (ammonia-forming) (GCVT-RXN)
   a [glycine-cleavage complex H protein] N6-aminomethyldihydrolipoyl-L-lysine + a tetrahydrofolate <=> a [glycine-cleavage complex H protein] N6-dihydrolipoyl-L-lysine + a 5,10-methylenetetrahydrofolate + ammonium  (cytosol)

123. RXN-8629
   a [glycine-cleavage complex H protein] N6-dihydrolipoyl-L-lysine + NAD+ <=> a [glycine-cleavage complex H protein] N6-[(R)-lipoyl]-L-lysine + NADH + H+  (cytosol)

124. P-protein (GCVP-RXN)
   glycine + a [glycine-cleavage complex H protein] N6-[(R)-lipoyl]-L-lysine + H+ <=> a [glycine-cleavage complex H protein] N6-aminomethyldihydrolipoyl-L-lysine + CO2  (cytosol)

125. RXN-19671
   NAD(P)H + phylloquinone + H+ => NAD(P)+ + phylloquinol  (cytosol)
   Genes: (bin_176_contig11_60287_60571_+) or (bin_176_contig11_60568_60915_+) or (bin_176_contig11_60117_60275_+)

126. RXN-16333
   NAD(P)+ + H+ + 2 e- => NAD(P)H  (cytosol)

127. NADH dehydrogenase (Menaquinone 7 & cpd00418 proton) (NQOR-RXN)
   an electron-transfer quinone + NAD(P)H + H+ => an electron-transfer quinol + NAD(P)+  (cytosol)
   Genes: (bin_176_contig11_60117_60275_+) or (bin_176_contig11_60568_60915_+) or (bin_176_contig11_60287_60571_+)

128. NAD(P)H dehydrogenase (plastoquinone) (RXN-12303)
   a plastoquinone + NAD(P)H + H+ <=> a plastoquinol + NAD(P)+  (cytosol)
   Genes: (bin_176_contig11_60287_60571_+) or (bin_176_contig11_60568_60915_+) or (bin_176_contig11_60117_60275_+)

129. RXN0-7386
   a quinone + NAD(P)H + H+ <=> a quinol + NAD(P)+  (cytosol)
   Genes: (bin_176_contig11_60287_60571_+) or (bin_176_contig11_60568_60915_+) or (bin_176_contig11_60117_60275_+)

130. shikimate 3-dehydrogenase (NADP+) (RXN-11174)
   shikimate + NAD(P)+ => 3-dehydroshikimate + NAD(P)H + H+  (cytosol)
   Genes: bin_176_contig13_33930_34655_-

131. protein-disulfide reductase (NAD(P)) (1.6.4.4-RXN)
   a protein with a disulfide bond + NAD(P)H + H+ => a protein with reduced L-cysteine residues + NAD(P)+  (cytosol)
   Genes: bin_176_contig8_9909_10208_+

132. protein-disulfide reductase (DISULFOXRED-RXN)
   a [disulfide-bond carrier protein] carrying a disulfide bond + a protein with reduced L-cysteine residues => a [disulfide-bond carrier protein] with reduced L-cysteine residues + a protein with a disulfide bond  (cytosol)
   Genes: bin_176_contig8_9909_10208_+

133. RXN-9359
   all-trans-undecaprenyl diphosphate + 1,4-dihydroxy-2-naphthoate + H+ => demethylmenaquinol-11 + diphosphate + CO2  (cytosol)
   Genes: bin_176_contig10_10193_10633_+

134. 3.4.11.1-RXN
   a peptide with an N-terminal Xaa-L-proline + H2O => a proteinogenic amino acid + a peptide with an N-terminal L-proline + H+  (cytosol)
   Genes: bin_176_contig6_100208_101263_-

135. L-asparagine:2-oxo-acid aminotransferase (2.6.1.14-RXN)
   a 2-oxo carboxylate + L-asparagine <=> 2-oxosuccinamate + a proteinogenic amino acid  (cytosol)
   Genes: (bin_176_contig1_19915_20652_+) or (bin_176_contig1_19543_19887_+)

136. modification methylase (2.1.1.72-RXN)
   S-adenosyl-L-methionine + an adenine in DNA => S-adenosyl-L-homocysteine + an N6-methyladenine in DNA + H+  (cytosol)
   Genes: (bin_176_contig11_127885_128094_-) or (bin_176_contig11_127368_128030_-) or (bin_176_contig11_126550_126735_-) or (bin_176_contig13_66717_67253_+) or (bin_176_contig11_126774_127121_-) or (bin_176_contig13_67268_67471_+) or (bin_176_contig11_127187_127378_-)

137. L-ribulose-5-phosphate 3-epimerase (LXULRU5P-RXN)
   L-ribulose 5-phosphate <=> L-xylulose 5-phosphate  (cytosol)
   Genes: bin_176_contig1_118834_119715_+

138. nucleoside-triphosphate diphosphatase (RXN0-5107)
   dTTP + H2O => dTMP + diphosphate + H+  (cytosol)
   Genes: (bin_176_contig14_35339_35632_+) or (bin_176_contig14_35671_35814_+)

139. 3.4.11.1-RXN (3.4.11.9-RXN)
   a peptide with an N-terminal Xaa-L-proline + H2O => a proteinogenic amino acid + a peptide with an N-terminal L-proline + H+  (cytosol)
   Genes: bin_176_contig6_100208_101263_-

140. nucleoside-triphosphate diphosphatase (RXN-14140)
   GTP + H2O => GMP + diphosphate + H+  (cytosol)
   Genes: (bin_176_contig14_35339_35632_+) or (bin_176_contig14_35671_35814_+)

141. Xanthosine-5'-phosphate:ammonia ligase (AMP-forming) (GMP-SYN-NH3-RXN)
   XMP + ammonia + ATP <=> GMP + AMP + diphosphate + H+  (cytosol)

142. RXN-14117
   phosphoenolpyruvate + GDP + H+ => pyruvate + GTP  (cytosol)
   Genes: bin_176_contig6_24831_26249_-

143. RXN-14192
   phosphoenolpyruvate + dADP + H+ => pyruvate + dATP  (cytosol)
   Genes: bin_176_contig6_24831_26249_-

144. nucleoside-triphosphate diphosphatase (RXN0-384)
   dATP + H2O => dAMP + diphosphate + H+  (cytosol)
   Genes: (bin_176_contig14_35339_35632_+) or (bin_176_contig14_35671_35814_+)

145. RXN-14207
   phosphoenolpyruvate + dGDP + H+ => pyruvate + dGTP  (cytosol)
   Genes: bin_176_contig6_24831_26249_-

146. nucleoside-triphosphate diphosphatase (RXN0-385)
   dGTP + H2O => H+ + dGMP + diphosphate  (cytosol)
   Genes: (bin_176_contig14_35339_35632_+) or (bin_176_contig14_35671_35814_+)

147. dGTPase (DGTPTRIPHYDRO-RXN)
   H2O + dGTP => H+ + triphosphate + 2'-deoxyguanosine  (cytosol)
   Genes: (bin_176_contig13_86808_87755_-) or (bin_176_contig13_87700_88155_-)

148. sugar-phosphatase (SUGAR-PHOSPHATASE-RXN)
   a sugar phosphate + H2O => a sugar + phosphate  (cytosol)
   Genes: (bin_176_contig10_5058_5201_+) or (bin_176_contig10_4372_5055_+)

149. pyrimidine phosphatase (RIBOPHOSPHAT-RXN)
   5-amino-6-(5-phospho-D-ribitylamino)uracil + H2O <=> 5-amino-6-(D-ribitylamino)uracil + phosphate  (cytosol)
   Genes: (bin_176_contig10_5058_5201_+) or (bin_176_contig6_178257_178910_-) or (bin_176_contig10_4372_5055_+)

150. nucleoside monophosphate kinase (RXN-14074)
   GTP + AMP <=> GDP + ADP  (cytosol)
   Genes: (bin_176_contig1_98909_99586_+) or (bin_176_contig12_79425_79661_+) or (bin_176_contig11_162743_163309_-) or (bin_176_contig12_79027_79392_+) or (bin_176_contig11_4641_4784_-) or (bin_176_contig11_4184_4573_-)

151. CPO (CHLORIDE-PEROXIDASE-RXN)
   an organic molecule + chloride + hydrogen peroxide + H+ => an organochlorine compound + 2 H2O  (cytosol)
   Genes: bin_176_contig5_50604_51392_+

152. rxn13771 (RXN-14692)
   2 NADH + 2 H+ + dioxygen => 2 NAD+ + 2 H2O  (cytosol)
   Genes: bin_176_contig1_103044_104384_+

153. D-mannose-6-phosphate aldose-ketose-isomerase (MANNPISOM-RXN)
   D-mannopyranose 6-phosphate <=> β-D-fructofuranose 6-phosphate  (cytosol)
   Genes: bin_176_contig15_94228_95079_-

154. RXN-14812
   keto-D-fructose 6-phosphate <=> β-D-fructofuranose 6-phosphate  (cytosol)

155. UDG (ambiguous) (RXN0-2584)
   a uracil in DNA + H2O => a DNA containing an apurinic/apyrimidinic site + uracil  (cytosol)
   Genes: (bin_176_contig5_5527_5721_+) or (bin_176_contig5_5046_5441_+)

156. AP endonuclease class I (4.2.99.18-RXN)
   a DNA containing an apurinic/apyrimidinic site => a DNA with 3'-terminal unsaturated sugar + a 5'-phospho-[DNA] + H+  (cytosol)
   Genes: (bin_176_contig4_112103_112582_-) or (bin_176_contig4_111751_112095_-)

157. RXN-17918
   a [DNA ligase]-N6-(5'-adenylyl)-L-lysine + a 5'-phospho-[DNA] + 2 H+ => an adenosine-5'-diphospho-5'-[DNA] + a [DNA ligase]-L-lysine  (cytosol)

158. RXN-17919
   an adenosine-5'-diphospho-5'-[DNA] + a [DNA]-3'-hydroxyl => a deoxyribonucleic acid + AMP + H+  (cytosol)

159. RXN-20927
   a 2'-deoxyribonucleoside 5'-triphosphate + a deoxyribonucleic acid => a deoxyribonucleic acid + 2 phosphate  (cytosol)
   Genes: (bin_176_contig6_16561_17034_-) or (bin_176_contig6_17093_17836_-) or (bin_176_contig6_128294_129595_-) or (bin_176_contig14_29849_30949_+) or (bin_176_contig6_116189_116500_-) or (bin_176_contig6_116487_116753_-) or (bin_176_contig4_33831_34430_-) or (bin_176_contig6_28347_28883_-) or (bin_176_contig6_27601_28308_-) or (bin_176_contig6_127738_128265_-) or (bin_176_contig12_80097_80951_+) or (bin_176_contig12_76748_77389_+) or (bin_176_contig4_34417_34827_-) or (bin_176_contig12_76195_76788_+) or (bin_176_contig6_118127_118843_-) or (bin_176_contig6_125281_126459_-) or (bin_176_contig14_39756_40208_+) or (bin_176_contig6_117141_118016_-) or (bin_176_contig12_77772_78071_+) or (bin_176_contig6_126513_127811_-) or (bin_176_contig12_10559_11095_-) or (bin_176_contig6_28852_29538_-) or (bin_176_contig6_26345_27082_-) or (bin_176_contig6_27117_27668_-) or (bin_176_contig6_116810_117148_-) or (bin_176_contig12_11176_11694_-) or (bin_176_contig6_29540_29797_-) or (bin_176_contig14_40195_40482_+)

160. DNA-DIRECTED-DNA-POLYMERASE-RXN
   a 2'-deoxyribonucleoside 5'-triphosphate + a deoxyribonucleic acid => diphosphate + a deoxyribonucleic acid  (cytosol)
   Genes: (bin_176_contig6_16561_17034_-) or (bin_176_contig6_17093_17836_-) or (bin_176_contig6_128294_129595_-) or (bin_176_contig14_29849_30949_+) or (bin_176_contig6_116189_116500_-) or (bin_176_contig6_116487_116753_-) or (bin_176_contig4_33831_34430_-) or (bin_176_contig6_28347_28883_-) or (bin_176_contig6_27601_28308_-) or (bin_176_contig6_127738_128265_-) or (bin_176_contig12_80097_80951_+) or (bin_176_contig12_76748_77389_+) or (bin_176_contig4_34417_34827_-) or (bin_176_contig12_76195_76788_+) or (bin_176_contig6_118127_118843_-) or (bin_176_contig6_125281_126459_-) or (bin_176_contig14_39756_40208_+) or (bin_176_contig6_117141_118016_-) or (bin_176_contig12_77772_78071_+) or (bin_176_contig6_126513_127811_-) or (bin_176_contig12_10559_11095_-) or (bin_176_contig6_28852_29538_-) or (bin_176_contig6_26345_27082_-) or (bin_176_contig6_27117_27668_-) or (bin_176_contig6_116810_117148_-) or (bin_176_contig12_11176_11694_-) or (bin_176_contig6_29540_29797_-) or (bin_176_contig14_40195_40482_+)